Organism: Saccharomyces cerevisiae S288C
Source: YMDB

Reactions of these enzymes among the pathway's metabolites
1. PA(14:0/14:1(11Z)) + Hydrogen Ion + Cytidine triphosphate => Pyrophosphate + CDP-DG(14:0/14:1(11Z)); enzyme: Phosphatidate cytidylyltransferase (CDS1), Phosphatidate cytidylyltransferase, mitochondrial (TAM41)
2. CDP-DG(14:0/14:1(11Z)) + Glycerol 3-phosphate => PGP(16:0/16:0) + Hydrogen Ion + Cytidine monophosphate; enzyme: CDP-diacylglycerol--glycerol-3-phosphate 3-phosphatidyltransferase (PGS1)
3. PGP(16:0/16:0) + water => phosphate + PG(16:0/16:0); enzyme: Phosphatidylglycerophosphatase GEP4, mitochondrial (GEP4)
4. PG(16:0/16:0) + CDP-DG(15:0/27:0) => Cytidine monophosphate + Hydrogen Ion + CL(14:0/14:1(11Z)/15:0/27:0); enzyme: Cardiolipin synthase (CRD1)
5. CL(14:0/14:1(11Z)/15:0/27:0) => 1-MLCL(0:0/16:0/16:0/16:0); enzyme: Cld1p (N1P9W4)
6. 2-MLCL(16:0/16:0/16:0/0:0) => CL(14:0/14:1(11Z)/15:0/27:0); enzyme: Taz1p (N1NWI7)

Proteins
Probable 1-acyl-sn-glycerol-3-phosphate acyltransferase (SLC1, YDL052C, P33333); Glycerol-3-phosphate O-acyltransferase 1 (GPT1, YBL011W, P32784); Glycerol-3-phosphate O-acyltransferase 2 (GPT2, YKR067W, P36148); Lysophospholipid acyltransferase (ALE1, YOR175C, Q08548); CDP-diacylglycerol--glycerol-3-phosphate 3-phosphatidyltransferase (PGS1, YCL004W, P25578); Phosphatidate cytidylyltransferase (CDS1, YBR029C, P38221); Cardiolipin synthase (CRD1, YDL142C, Q07560); Lipase 5 (TGL5, YOR081C, Q12043); Lipase 4 (TGL4, YKR089C, P36165); Phosphatidylglycerophosphatase GEP4, mitochondrial (GEP4, YHR100C, P38812); Taz1p (N1NWI7); Cld1p (N1P9W4); Mitochondrial distribution and morphology protein 35 (MDM35, YKL053C-A, O60200); Mitochondrial distribution and morphology protein 10 (MDM10, YAL010C, P18409); Maintenance of mitochondrial morphology protein 1 (MMM1, YLL006W, P41800); Mitochondrial distribution and morphology protein 34 (MDM34, YGL219C, P53083); Phosphatidate cytidylyltransferase, mitochondrial (TAM41, YGR046W, P53230); Protein UPS1, mitochondrial (UPS1, YLR193C, Q05776); Lysophosphatidic acid:oleoyl-CoA acyltransferase 1 (LOA1, YPR139C, Q06508); Mitochondrial distribution and morphology protein 12 (MDM12, YOL009C, Q92328)

Metabolites
Coenzyme A; Glycerol 3-phosphate; Pyrophosphate; LPA(16:0/0:0); Cytidine triphosphate; Palmityl-CoA; Dihydroxyacetone phosphate; Cytidine monophosphate; NADPH; NADP; hexadec-2-enoyl-CoA; palmitoyl-CoA; hydron; water; phosphate; PA(16:0/16:1(9Z)); CL(14:0/14:1(11Z)/15:0/27:0); 1-MLCL(0:0/16:0/16:0/16:0); 2-MLCL(16:0/16:0/16:0/0:0); CDP-DG(14:0/14:1(11Z)); CDP-DG(15:0/27:0); PA(14:0/14:1(11Z)); PGP(16:0/16:0); PG(16:0/16:0); Glycerone phosphate

Pathway: Cardiolipin Biosynthesis CL(14:0/14:1(11Z)/15:0/27:0) (PW008313)